One subsystem of AGORA2 Clostridium bolteae 90A5, a genome-scale metabolic model of Clostridium bolteae 90A5, version 2.01: 8 reactions and 19 genes.

reaction | equation | compartment | EC | gene rule | PMID
Thiamine-Triphosphatase | H2O + thiamine(1+) triphosphate(4-) => H+ + phosphate + Thiamine diphosphate | cytosol | 3.6.1.28 | WP_002567576.1 | -
thiazole phosphate synthesis | ATP + L-cysteine + 1-deoxy-D-xylulose 5-phosphate + L-tyrosine => 4-Hydroxy-benzyl alcohol + 4-Methyl-5-(2-phosphoethyl)-thiazole + L-alanine + AMP + CO2 + H2O + H+ + Diphosphate | cytosol | - | unknown genes and (WP_002565774.1 or WP_002567800.1 or HMPREF1095_RS22205 or WP_002567236.1 or HMPREF1095_RS28065 or HMPREF1095_RS12165 or HMPREF1095_RS15670) and unknown genes | -
thiamine-phosphate diphosphorylase | 2-Methyl-4-amino-5-hydroxymethylpyrimidine diphosphate + 4-Methyl-5-(2-phosphoethyl)-thiazole + H+ => Diphosphate + Thiamin monophosphate | cytosol | 2.5.1.3 | HMPREF1095_RS23735 | -
Thiamin Pyrophosphokinase (Ec 2.7.6.2) | ATP + Thiamin => AMP + H+ + Thiamine diphosphate | cytosol | 2.7.6.2 | HMPREF1095_RS08220 | -
thiaminase | H2O + Thiamin => 4-Amino-5-hydroxymethyl-2-methylpyrimidine + 4-Methyl-5-(2-hydroxyethyl)-thiazole + H+ | cytosol | 3.5.99.2 | HMPREF1095_RS22915 or HMPREF1095_RS02450 or WP_002565831.1 or WP_002566390.1 or HMPREF1095_RS22495 | -
hydroxymethylpyrimidine kinase (ATP) | 4-Amino-5-hydroxymethyl-2-methylpyrimidine + ATP => 4-Amino-2-methyl-5-phosphomethylpyrimidine + ADP + H+ | cytosol | 2.7.1.49 | HMPREF1095_RS15415 | -
phosphomethylpyrimidine kinase | 4-Amino-2-methyl-5-phosphomethylpyrimidine + ATP => 2-Methyl-4-amino-5-hydroxymethylpyrimidine diphosphate + ADP | cytosol | 2.7.4.7 | HMPREF1095_RS15415 or WP_002564523.1 | -
hydroxyethylthiazole kinase | 4-Methyl-5-(2-hydroxyethyl)-thiazole + ATP => 4-Methyl-5-(2-phosphoethyl)-thiazole + ADP + H+ | cytosol | 2.7.1.50 | WP_002566229.1 or HMPREF1095_RS23730 | -

Subsystem: Thiamine metabolism